One subsystem of 778_or_mb1_mdr_rdr_dp_mb2_lib_bz_fix (JorgeAEP/JorgeEspejel_MasterThesis), a genome-scale metabolic model of an organism or community that the file does not name: 49 reactions and 61 genes.
The model file names no subsystems; reactions are grouped by the subsystem or pathway that their identifiers have in BiGG, VMH, KEGG or MetaCyc, so a group may be only a fragment of its pathway.

1. Acetylornithine deacetylase, EC 3.5.1.14, 3.5.1.16
   N2-Acetyl-L-ornithine + H2O → Acetate + Ornithine  (cytosol)
   Genes: CMBLPF_00597 or CMBLPF_03351 or CMBLPF_04456 or CMBLPF_05600

2. Ornithine carbamoyltransferase, EC 2.1.3.3
   Carbamoyl phosphate + Ornithine ⇌ L-Citrulline + H+ + Phosphate  (cytosol)
   Genes: (CMBLPF_00530 and CMBLPF_05234) or CMBLPF_00530 or CMBLPF_05234

3. Argininosuccinate synthase, EC 6.3.4.5
   L-Aspartate + ATP + L-Citrulline → AMP + N(omega)-(L-Arginino)succinate + H+ + Diphosphate  (cytosol)
   Genes: CMBLPF_04027

4. Argininosuccinate lyase, EC 4.3.2.1
   N(omega)-(L-Arginino)succinate ⇌ L-Arginine + Fumarate  (cytosol)
   Genes: CMBLPF_03379

5. Arginine decarboxylase, EC 4.1.1.19
   L-Arginine + H+ → Agmatine + CO2  (cytosol)
   Genes: CMBLPF_05684 or CMBLPF_05880

6. Agmatinase, EC 3.5.3.11
   Agmatine + H2O → Putrescine + Urea  (cytosol)
   Genes: CMBLPF_01524

7. Putrescine acetyltransferase, EC 2.3.1.57
   Acetyl-CoA + Putrescine → N Acetylputrescine + CoA + H+  (cytosol)
   Genes: CMBLPF_00937

8. N acetylputrescine oxygen oxireductase  deaminating, EC 1.4.3.4
   N Acetylputrescine + H2O + O2 → Hydrogen peroxide + N4 Acetylaminobutanal + Ammonium  (cytosol)
   Genes: CMBLPF_02775

9. N4 AcetylaminobutanalNAD oxidoreductase, EC 1.2.1.3
   H2O + N4 Acetylaminobutanal + NAD+ → 4 Acetamidobutanoate + 2 H+ + NADH  (cytosol)
   Genes: CMBLPF_01137 or CMBLPF_02714 or CMBLPF_02933 or CMBLPF_03220 or CMBLPF_04398

10. Putrescine Transaminase, EC 2.6.1.29, 2.6.1.82
   2-Oxoglutarate + Putrescine → 4-Aminobutanal + L-Glutamate  (cytosol)
   Genes: CMBLPF_01752 or CMBLPF_04367

11. Aminobutyraldehyde dehydrogenase, EC 1.2.1.-, 1.2.1.19, 1.2.1.3
   4-Aminobutanal + H2O + NAD+ → 4-Aminobutanoate + 2 H+ + NADH  (cytosol)
   Genes: CMBLPF_01137 or CMBLPF_02714 or CMBLPF_02752 or CMBLPF_02933 or CMBLPF_03201 or CMBLPF_03220 or CMBLPF_04783 or CMBLPF_04928

12. 4-aminobutyrate transaminase, EC 2.6.1.19
   4-Aminobutanoate + 2-Oxoglutarate → L-Glutamate + Succinic semialdehyde  (cytosol)
   Genes: CMBLPF_00529 or CMBLPF_04114

13. N-acetylglutamate synthase, EC 2.3.1.1
   Acetyl-CoA + L-Glutamate → N-Acetyl-L-glutamate + CoA + H+  (cytosol)
   Genes: CMBLPF_03351

14. Acetylglutamate kinase, EC 2.7.2.8
   N-Acetyl-L-glutamate + ATP → N-Acetyl-L-glutamyl 5-phosphate + ADP  (cytosol)
   Genes: CMBLPF_00461

15. N-acetyl-g-glutamyl-phosphate reductase, EC 1.2.1.38
   N-Acetyl-L-glutamate 5-semialdehyde + NADP+ + Phosphate ⇌ N-Acetyl-L-glutamyl 5-phosphate + H+ + NADPH  (cytosol)
   Genes: CMBLPF_01523

16. Acetylornithine transaminase, EC 2.6.1.11
   N2-Acetyl-L-ornithine + 2-Oxoglutarate ⇌ N-Acetyl-L-glutamate 5-semialdehyde + L-Glutamate  (cytosol)
   Genes: CMBLPF_00529 or CMBLPF_04114

17. N-acetylornithine deacetylase
   N-Acetyl-L-glutamate 5-semialdehyde + H2O → Acetate + L-Glutamate 5-semialdehyde  (cytosol)
   Genes: CMBLPF_04456

18. L-glutamate 5-semialdehyde dehydratase (spontaneous)
   L-Glutamate 5-semialdehyde → 1-Pyrroline-5-carboxylate + H2O + H+  (cytosol)
   Genes: none (spontaneous)

19. 1-pyrroline-5-carboxylate dehydrogenase, EC 1.2.1.88, 1.5.1.12
   1-Pyrroline-5-carboxylate + 2 H2O + NAD+ → L-Glutamate + H+ + NADH  (cytosol)
   Genes: CMBLPF_00483

20. Glutamate 5-kinase, EC 2.7.2.11
   ATP + L-Glutamate → ADP + L-Glutamate 5-phosphate  (cytosol)
   Genes: CMBLPF_04155

21. Glutamate-5-semialdehyde dehydrogenase, EC 1.2.1.41
   L-Glutamate 5-phosphate + H+ + NADPH → L-Glutamate 5-semialdehyde + NADP+ + Phosphate  (cytosol)
   Genes: CMBLPF_04156

22. Ornithine transaminase, EC 2.6.1.13
   2-Oxoglutarate + Ornithine ⇌ L-Glutamate 5-semialdehyde + L-Glutamate  (cytosol)
   Genes: CMBLPF_00529 or CMBLPF_03850

23. Pyrroline-5-carboxylate reductase, EC 1.5.1.2
   1-Pyrroline-5-carboxylate + 2 H+ + NADPH → NADP+ + L-Proline  (cytosol)
   Genes: CMBLPF_00380 or CMBLPF_02923

24. Proline dehydrogenase, EC 1.5.-.-, 1.5.99.8
   FAD + L-Proline → 1-Pyrroline-5-carboxylate + FADH2 + H+  (cytosol)
   Genes: CMBLPF_00483

25. Pyrroline-5-carboxylate reductase(nadh), EC 1.5.1.2, 1.5.99.8
   1-Pyrroline-5-carboxylate + 2 H+ + NADH → NAD+ + L-Proline  (cytosol)
   Genes: CMBLPF_00380 or CMBLPF_02923

26. Proline dehydrogenase (q8)
   L-Proline + Ubiquinone-8 → 1-Pyrroline-5-carboxylate + H+ + Ubiquinol-8  (cytosol)
   Genes: CMBLPF_00483

27. PROR
   L-Proline ⇌ D-Proline  (cytosol)
   Genes: CMBLPF_00781 or CMBLPF_04306

28. Succinate-semialdehyde dehydrogenase (NAD), EC 1.2.1.16, 1.2.1.24
   H2O + NAD+ + Succinic semialdehyde → 2 H+ + NADH + Succinate  (cytosol)
   Genes: CMBLPF_02714 or CMBLPF_04115 or CMBLPF_04227 or CMBLPF_04322 or CMBLPF_05139

29. Succinate-semialdehyde dehydrogenase (NADP), EC 1.2.1.16, 1.2.1.79
   H2O + NADP+ + Succinic semialdehyde → 2 H+ + NADPH + Succinate  (cytosol)
   Genes: CMBLPF_02714 or CMBLPF_03201 or CMBLPF_04115 or CMBLPF_04227 or CMBLPF_04984 or CMBLPF_05139 or CMBLPF_05145

30. Spermidine synthase, EC 2.5.1.16
   S-Adenosylmethioninamine + Putrescine → 5-Methylthioadenosine + H+ + Spermidine  (cytosol)
   Genes: CMBLPF_04557

31. Methylthioadenosine nucleosidase, EC 3.2.2.16, 3.2.2.9
   5-Methylthioadenosine + H2O → 5-Methylthio-D-ribose + Adenine  (cytosol)
   Genes: CMBLPF_00362

32. 5-methylthioribose kinase, EC 2.7.1.100
   5-Methylthio-D-ribose + ATP → 5-Methylthio-5-deoxy-D-ribose 1-phosphate + ADP + H+  (cytosol)
   Genes: CMBLPF_04361

33. 5-methylthioribose-1-phosphate isomerase, EC 5.3.1.23
   5-Methylthio-5-deoxy-D-ribose 1-phosphate ⇌ 5-Methylthio-5-deoxy-D-ribulose 1-phosphate  (cytosol)
   Genes: CMBLPF_04361 or CMBLPF_04362

34. Arginine deiminase, EC 3.5.3.6
   L-Arginine + H2O → L-Citrulline + Ammonium  (cytosol)
   Genes: CMBLPF_05235

35. Ornithine carbamoyltransferase  catabolic
   L-Citrulline + H+ + Phosphate → Carbamoyl phosphate + Ornithine  (cytosol)
   Genes: CMBLPF_05234

36. Ornithine Decarboxylase, EC 4.1.1.17
   H+ + Ornithine → CO2 + Putrescine  (cytosol)
   Genes: CMBLPF_03641 or CMBLPF_05684 or CMBLPF_05878

37. Arginine racemase
   L-Arginine ⇌ D-Arginine  (cytosol)

38. L Arginine pyruvate transaminase, EC 2.6.1.84
   L-Arginine + Pyruvate ⇌ 2-Oxoarginine + L-Alanine  (cytosol)
   Genes: CMBLPF_00604

39. Oxoarginine decarboxylase, EC 4.1.1.75
   2-Oxoarginine + H+ → CO2 + 4-Guanidinobutanal  (cytosol)
   Genes: CMBLPF_04578

40. 4 Guanidinobutanoate, EC 1.2.1.54
   4-Guanidinobutanal + H2O + NAD+ → 4 Guanidinobutanoate + 2 H+ + NADH  (cytosol)
   Genes: CMBLPF_03220

41. 4-Guanidinobutanoate amidinohydrolase, EC 3.5.3.7
   4 Guanidinobutanoate + H2O → 4-Aminobutanoate + Urea  (cytosol)
   Genes: CMBLPF_03197 or CMBLPF_04927

42. Adenosylmethionine decarboxylase, EC 4.1.1.50
   S-Adenosyl-L-methionine + H+ → S-Adenosylmethioninamine + CO2  (cytosol)

43. Aminopeptidase (pro-gly)
   H2O + L-Prolinylglycine → Glycine + L-Proline  (cytosol)
   Genes: CMBLPF_00283 or CMBLPF_01281 or CMBLPF_01414

44. Carbamoyl-phosphate synthase (glutamine-hydrolysing), EC 6.3.5.5
   2 ATP + L-Glutamine + H2O + Bicarbonate → 2 ADP + Carbamoyl phosphate + L-Glutamate + 2 H+ + Phosphate  (cytosol)
   Genes: CMBLPF_02861 or CMBLPF_02877 or (CMBLPF_00589 and CMBLPF_02877) or (CMBLPF_02861 and CMBLPF_02877)

45. L hydroxyproline reductase  NAD, EC 1.5.1.12, 1.5.1.2
   L 1 Pyrroline 3 hydroxy 5 carboxylate + 2 H+ + NADH → Trans 4 Hydroxy L proline + NAD+  (cytosol)
   Genes: CMBLPF_00380 or CMBLPF_02923

46. L hydroxyproline reductase  NADP, EC 1.5.1.12, 1.5.1.2
   L 1 Pyrroline 3 hydroxy 5 carboxylate + 2 H+ + NADPH ⇌ Trans 4 Hydroxy L proline + NADP+  (cytosol)
   Genes: CMBLPF_00380

47. PY5CCR2
   L 1 Pyrroline 3 hydroxy 5 carboxylate + NADPH + 2 H+ → Trans 4 Hydroxy L proline + NADP+  (cytosol)
   Genes: CMBLPF_02923

48. PY5CDHE
   L 1 Pyrroline 3 hydroxy 5 carboxylate + 2 H2O + NADP+ → L erythro 4 Hydroxyglutamate + H+ + NADPH  (cytosol)

49. L erythro 4 Hydroxyglutamate2 oxoglutarate aminotransferase, EC 2.6.1.23
   2-Oxoglutarate + L erythro 4 Hydroxyglutamate → 4 Hydroxy 2 oxoglutarate + L-Glutamate  (cytosol)
   Genes: CMBLPF_00579 or CMBLPF_02906

Subsystem: Arginine and proline metabolism